Citrate cycle (TCA cycle) in an organism or community that the file does not name
Subsystem of bin53.mdl (vicru93/Community-scale-metabolic-modelling-in-AD), a genome-scale metabolic model of an organism or community that the file does not name. It holds 8 reactions and 21 genes.
The model file names no subsystems; reactions are grouped by the subsystem or pathway that their identifiers have in BiGG, VMH, KEGG or MetaCyc, so a group may be only a fragment of its pathway.

1. Succinate:CoA ligase (ADP-forming) (rxn00285_c0), EC 6.2.1.5
   ATP + CoA + Succinate <-> ADP + Phosphate + Succinyl-CoA  (cytosol)
   Genes: bin53.fa_assembly.RAST.CDS.2347_mRNA and bin53.fa_assembly.RAST.CDS.2347

2. (S)-malate hydro-lyase (fumarate-forming) (rxn00799_c0), EC 4.2.1.2
   L-Malate <-> H2O + Fumarate  (cytosol)
   Genes: (bin53.fa_assembly.RAST.CDS.2200 and bin53.fa_assembly.RAST.CDS.2200_mRNA) or (bin53.fa_assembly.RAST.CDS.2201 and bin53.fa_assembly.RAST.CDS.2201_mRNA)

3. Isocitrate:NADP+ oxidoreductase (decarboxylating) (rxn01387_c0), EC 1.1.1.42
   NADP + Isocitrate <-> NADPH + H+ + Oxalosuccinate  (cytosol)
   Genes: bin53.fa_assembly.RAST.CDS.629_mRNA and bin53.fa_assembly.RAST.CDS.627_mRNA and bin53.fa_assembly.RAST.CDS.627 and bin53.fa_assembly.RAST.CDS.629

4. oxalosuccinate carboxy-lyase (2-oxoglutarate-forming) (rxn00199_c0), EC 1.1.1.42, 4.1.1.-
   H+ + Oxalosuccinate -> CO2 + 2-Oxoglutarate  (cytosol)
   Genes: bin53.fa_assembly.RAST.CDS.629_mRNA and bin53.fa_assembly.RAST.CDS.627_mRNA and bin53.fa_assembly.RAST.CDS.627 and bin53.fa_assembly.RAST.CDS.629

5. 2-oxoglutarate:ferredoxin oxidoreductase (decarboxylating) (rxn14048_c0), EC 1.2.7.3
   CoA + 2-Oxoglutarate + 2 Oxidizedferredoxin -> CO2 + H+ + Succinyl-CoA + 2 Reducedferredoxin  (cytosol)
   Genes: bin53.fa_assembly.RAST.CDS.2023 and bin53.fa_assembly.RAST.CDS.75 and bin53.fa_assembly.RAST.CDS.635 and bin53.fa_assembly.RAST.CDS.636 and bin53.fa_assembly.RAST.CDS.74

6. isocitrate hydro-lyase (cis-aconitate-forming) (rxn01388_c0), EC 4.2.1.3
   Isocitrate <-> H2O + cis-Aconitate  (cytosol)
   Genes: bin53.fa_assembly.RAST.CDS.630 and bin53.fa_assembly.RAST.CDS.630_mRNA and bin53.fa_assembly.RAST.CDS.961_mRNA and bin53.fa_assembly.RAST.CDS.961

7. citrate hydro-lyase (cis-aconitate-forming) (rxn00974_c0), EC 4.2.1.3, 4.2.1.4
   Citrate <-> H2O + cis-Aconitate  (cytosol)
   Genes: bin53.fa_assembly.RAST.CDS.630 and bin53.fa_assembly.RAST.CDS.630_mRNA and bin53.fa_assembly.RAST.CDS.961_mRNA and bin53.fa_assembly.RAST.CDS.961

8. acetyl-CoA:oxaloacetate C-acetyltransferase (thioester-hydrolysing) (rxn00256_c0), EC 2.3.3.16, 4.1.3.7, 2.3.3.3, 2.3.3.1
   H2O + Acetyl-CoA + Oxaloacetate -> CoA + H+ + Citrate  (cytosol)
   Genes: bin53.fa_assembly.RAST.CDS.628_mRNA and bin53.fa_assembly.RAST.CDS.628

Genes: bin53.fa_assembly.RAST.CDS.629_mRNA, bin53.fa_assembly.RAST.CDS.627_mRNA, bin53.fa_assembly.RAST.CDS.627, bin53.fa_assembly.RAST.CDS.629, bin53.fa_assembly.RAST.CDS.2347_mRNA, bin53.fa_assembly.RAST.CDS.2347, bin53.fa_assembly.RAST.CDS.2200, bin53.fa_assembly.RAST.CDS.2200_mRNA, bin53.fa_assembly.RAST.CDS.2201, bin53.fa_assembly.RAST.CDS.2201_mRNA, bin53.fa_assembly.RAST.CDS.630, bin53.fa_assembly.RAST.CDS.630_mRNA, bin53.fa_assembly.RAST.CDS.961_mRNA, bin53.fa_assembly.RAST.CDS.961, bin53.fa_assembly.RAST.CDS.628_mRNA, bin53.fa_assembly.RAST.CDS.628, bin53.fa_assembly.RAST.CDS.2023, bin53.fa_assembly.RAST.CDS.75, bin53.fa_assembly.RAST.CDS.635, bin53.fa_assembly.RAST.CDS.636, bin53.fa_assembly.RAST.CDS.74